One subsystem of AzL1_transposed_filled_constrained (YahyaFarooqi/AntiGEM), a genome-scale metabolic model of Bacillus subtilis subsp. subtilis str. 168: 16 reactions and 15 genes.
The model file names no subsystems; reactions are grouped by the subsystem or pathway that their identifiers have in BiGG, VMH, KEGG or MetaCyc, so a group may be only a fragment of its pathway.

1. Aspartate carbamoyltransferase, EC 2.1.3.2
   L-Aspartate + Carbamoyl phosphate => N-Carbamoyl-L-aspartate + H+ + Phosphate  (cytosol)
   Genes: pyrB

2. Dihydroorotase, EC 3.5.2.3
   N-Carbamoyl-L-aspartate + H+ => (S)-Dihydroorotate + H2O  (cytosol)
   Genes: pyrC

3. Dihydoorotic acid dehydrogenase  irreversible, EC 1.3.99.11
   (S)-Dihydroorotate + O2 => Hydrogen peroxide + Orotate  (cytosol)
   Genes: pyrK and pyrD

4. Orotate phosphoribosyltransferase, EC 2.4.2.10
   Orotate + 5-Phospho-alpha-D-ribose 1-diphosphate => Orotidine 5'-phosphate + Diphosphate  (cytosol)
   Genes: pyrE

5. Orotidine-5'-phosphate decarboxylase, EC 4.1.1.23
   H+ + Orotidine 5'-phosphate => CO2 + UMP  (cytosol)
   Genes: pyrF

6. Glutamine phosphoribosyldiphosphate amidotransferase, EC 2.4.2.14
   L-Glutamine + H2O + 5-Phospho-alpha-D-ribose 1-diphosphate => L-Glutamate + Diphosphate + 5-Phospho-beta-D-ribosylamine  (cytosol)
   Genes: purF

7. Phosphoribosylglycinamide synthase, EC 6.3.4.13
   ATP + Glycine + 5-Phospho-beta-D-ribosylamine => ADP + N1-(5-Phospho-D-ribosyl)glycinamide + H+ + Phosphate  (cytosol)
   Genes: purD

8. Phosphoribosylglycinamide formyltransferase, EC 2.1.2.2
   10-Formyltetrahydrofolate + N1-(5-Phospho-D-ribosyl)glycinamide => N2-Formyl-N1-(5-phospho-D-ribosyl)glycinamide + H+ + 5,6,7,8-Tetrahydrofolate  (cytosol)
   Genes: purN

9. Phosphoribosylaminoimidazolesuccinocarboxamide synthase, EC 6.3.2.6
   5-amino-1-(5-phospho-D-ribosyl)imidazole-4-carboxylate + L-Aspartate + ATP => (S)-2-[5-Amino-1-(5-phospho-D-ribosyl)imidazole-4-carboxamido]succinate + ADP + H+ + Phosphate  (cytosol)
   Genes: purC

10. Adenylosuccinate lyase, EC 4.3.2.2
   (S)-2-[5-Amino-1-(5-phospho-D-ribosyl)imidazole-4-carboxamido]succinate => 5-Amino-1-(5-Phospho-D-ribosyl)imidazole-4-carboxamide + Fumarate  (cytosol)
   Genes: purB

11. Phosphoribosylaminoimidazolecarboxamide formyltransferase, EC 2.1.2.3
   10-Formyltetrahydrofolate + 5-Amino-1-(5-Phospho-D-ribosyl)imidazole-4-carboxamide => 5-Formamido-1-(5-phospho-D-ribosyl)imidazole-4-carboxamide + 5,6,7,8-Tetrahydrofolate  (cytosol)
   Genes: purH

12. IMP cyclohydrolase, EC 2.1.2.3, 3.5.4.10
   5-Formamido-1-(5-phospho-D-ribosyl)imidazole-4-carboxamide => H2O + IMP  (cytosol)
   Genes: purH

13. Adenylosuccinate synthase, EC 6.3.4.4
   L-Aspartate + GTP + IMP => N6-(1,2-Dicarboxyethyl)-AMP + GDP + 2 H+ + Phosphate  (cytosol)
   Genes: purA

14. Adenylsuccinate lyase, EC 4.3.2.2
   N6-(1,2-Dicarboxyethyl)-AMP => AMP + Fumarate  (cytosol)
   Genes: purB

15. IMP dehydrogenase, EC 1.1.1.205
   H2O + IMP + NAD+ => H+ + NADH + Xanthosine 5'-phosphate  (cytosol)
   Genes: guaB

16. GMP synthase, EC 6.3.5.2
   ATP + L-Glutamine + H2O + Xanthosine 5'-phosphate => AMP + L-Glutamate + GMP + 2 H+ + Diphosphate  (cytosol)
   Genes: guaA

Genes: purB, purA, purH, pyrB, pyrC, pyrK, pyrD, purF, purN, guaA, guaB, purD, purC, pyrF, pyrE

Subsystem: Purine and Pyrimidine Biosynthesis